Pathway: Biosynthesis of nucleotide sugars - Mesorhizobium erdmanii
KEGG pathway merd01250
Organism: Mesorhizobium erdmanii (Prokaryotes > Bacteria > Alphaproteobacteria > Mesorhizobium)
Derived from the reference map by orthology, which does not show that the pathway is active here.
Class: Pathway map

## UDP-MurNAc biosynthesis, Fru-6P => UDP-MurNAc (module M00995, complete in this genome)
1. D-Fructose 6-phosphate => D-Glucosamine 6-phosphate. L-Glutamine + D-Fructose 6-phosphate <=> L-Glutamate + D-Glucosamine 6-phosphate (R00768, EC 2.6.1.16). Catalysed by glutamine---fructose-6-phosphate transaminase (isomerizing): EB233_03610, glmS (EB233_18615), glmS (EB233_29250).
2. D-Glucosamine 6-phosphate => alpha-D-Glucosamine 1-phosphate. alpha-D-Glucosamine 1-phosphate <=> D-Glucosamine 6-phosphate (R02060, EC 5.4.2.10). Catalysed by phosphoglucosamine mutase: EB233_06605.
3. alpha-D-Glucosamine 1-phosphate => N-Acetyl-alpha-D-glucosamine 1-phosphate. Acetyl-CoA + alpha-D-Glucosamine 1-phosphate <=> CoA + N-Acetyl-alpha-D-glucosamine 1-phosphate (R05332, EC 2.3.1.157). Catalysed by bifunctional UDP-N-acetylglucosamine pyrophosphorylase / glucosamine-1-phosphate N-acetyltransferase: glmU (EB233_18610).
4. N-Acetyl-alpha-D-glucosamine 1-phosphate => UDP-N-acetyl-alpha-D-glucosamine. UTP + N-Acetyl-alpha-D-glucosamine 1-phosphate <=> Diphosphate + UDP-N-acetyl-alpha-D-glucosamine (R00416, EC 2.7.7.23). Catalysed by bifunctional UDP-N-acetylglucosamine pyrophosphorylase / glucosamine-1-phosphate N-acetyltransferase: glmU.
5. UDP-N-acetyl-alpha-D-glucosamine => UDP-N-acetyl-3-(1-carboxyvinyl)-D-glucosamine. Phosphoenolpyruvate + UDP-N-acetyl-alpha-D-glucosamine <=> UDP-N-acetyl-3-(1-carboxyvinyl)-D-glucosamine + Orthophosphate (R00660, EC 2.5.1.7). Catalysed by UDP-N-acetylglucosamine 1-carboxyvinyltransferase: murA (EB233_25975), murA (EB233_28925).
6. UDP-N-acetyl-3-(1-carboxyvinyl)-D-glucosamine => UDP-N-acetylmuramate. UDP-N-acetylmuramate + NAD+ <=> UDP-N-acetyl-3-(1-carboxyvinyl)-D-glucosamine + NADH + H+ (R03191, EC 1.3.1.98). Catalysed by UDP-N-acetylmuramate dehydrogenase: murB (EB233_16050). Alternatively: UDP-N-acetylmuramate + NADP+ <=> UDP-N-acetyl-3-(1-carboxyvinyl)-D-glucosamine + NADPH + H+ (R03192, EC 1.3.1.98). Catalysed by UDP-N-acetylmuramate dehydrogenase: murB.

## ADP-LDmanHep biosynthesis, sedoheptulose-7P => ADP-LDmanHep (module M00064, complete in this genome)
1. Sedoheptulose 7-phosphate <=> D-glycero-beta-D-manno-Heptose 7-phosphate (R05645, EC 5.3.1.28). Catalysed by D-sedoheptulose 7-phosphate isomerase: EB233_12105.
2. D-glycero-beta-D-manno-Heptose 7-phosphate => D-glycero-beta-D-manno-Heptose 1,7-bisphosphate. ATP + D-glycero-beta-D-manno-Heptose 7-phosphate <=> ADP + D-glycero-beta-D-manno-Heptose 1,7-bisphosphate (R05646, EC 2.7.1.167). Catalysed by D-beta-D-heptose 7-phosphate kinase / D-beta-D-heptose 1-phosphate adenosyltransferase: rfaE1 (EB233_12100).
3. D-glycero-beta-D-manno-Heptose 1,7-bisphosphate => D-glycero-beta-D-manno-Heptose 1-phosphate. D-glycero-beta-D-manno-Heptose 1,7-bisphosphate + H2O <=> D-glycero-beta-D-manno-Heptose 1-phosphate + Orthophosphate (R05647, EC 3.1.3.82). Catalysed by D-glycero-D-manno-heptose 1,7-bisphosphate phosphatase: EB233_12110.
4. D-glycero-beta-D-manno-Heptose 1-phosphate => ADP-D-glycero-beta-D-manno-heptose. ATP + D-glycero-beta-D-manno-Heptose 1-phosphate <=> Diphosphate + ADP-D-glycero-beta-D-manno-heptose (R05644, EC 2.7.7.70). Catalysed by D-beta-D-heptose 7-phosphate kinase / D-beta-D-heptose 1-phosphate adenosyltransferase: rfaE1.
5. ADP-D-glycero-beta-D-manno-heptose <=> ADP-L-glycero-beta-D-manno-heptose (R05176, EC 5.1.3.20). Catalysed by ADP-L-glycero-D-manno-heptose 6-epimerase: EB233_12090.

## UDP-Glc biosynthesis, Glc => UDP-Glc (module M00549, complete in this genome)
1. alpha-D-Glucose => alpha-D-Glucose 6-phosphate. ATP + alpha-D-Glucose <=> ADP + alpha-D-Glucose 6-phosphate (R01786, EC 2.7.1.2). Catalysed by glucokinase: EB233_03850; glucokinase: EB233_26040. Alternatively: Polyphosphate + alpha-D-Glucose <=> Polyphosphate + alpha-D-Glucose 6-phosphate (R02189, EC 2.7.1.63). Catalysed by polyphosphate glucokinase: EB233_05510.
2. alpha-D-Glucose 6-phosphate => D-Glucose 1-phosphate. D-Glucose 1-phosphate <=> alpha-D-Glucose 6-phosphate (R00959, EC 5.4.2.2). Catalysed by phosphoglucomutase: EB233_24675; phosphomannomutase / phosphoglucomutase: EB233_27620.
3. D-Glucose 1-phosphate => UDP-glucose. UTP + D-Glucose 1-phosphate <=> Diphosphate + UDP-glucose (R00289, EC 2.7.7.9). Catalysed by UTP--glucose-1-phosphate uridylyltransferase: EB233_01270, galU (EB233_10180).

## dTDP-L-Rha biosynthesis, Glc-1P => dTDP-L-Rha (module M00793, complete in this genome)
1. D-Glucose 1-phosphate => dTDP-glucose. dTTP + D-Glucose 1-phosphate <=> Diphosphate + dTDP-glucose (R02328, EC 2.7.7.24). Catalysed by glucose-1-phosphate thymidylyltransferase: rfbA (EB233_24870).
2. dTDP-glucose => dTDP-4-oxo-6-deoxy-D-glucose. dTDP-glucose <=> dTDP-4-oxo-6-deoxy-D-glucose + H2O (R06513, EC 4.2.1.46). Catalysed by dTDP-glucose 4,6-dehydratase: EB233_17200, rfbB (EB233_24860).
3. dTDP-4-oxo-6-deoxy-D-glucose <=> dTDP-4-dehydro-beta-L-rhamnose (R06514, EC 5.1.3.13). Catalysed by dTDP-4-dehydrorhamnose 3,5-epimerase: EB233_21975, rfbC (EB233_24865), rfbC (EB233_27665).
4. dTDP-4-dehydro-beta-L-rhamnose => dTDP-L-rhamnose. dTDP-L-rhamnose + NADP+ <=> dTDP-4-dehydro-beta-L-rhamnose + NADPH + H+ (R02777, EC 1.1.1.133). Catalysed by dTDP-4-dehydrorhamnose reductase: rfbD (EB233_24855).

## UDP-Xyl/L-Ara biosynthesis, UDP-Glc => UDP-Xyl => UDP-L-Ala (module M00997, complete in this genome)
1. UDP-glucose => UDP-glucuronate. UDP-glucose + H2O + 2 NAD+ <=> UDP-glucuronate + 2 NADH + 2 H+ (R00286, EC 1.1.1.22). Catalysed by UDPglucose 6-dehydrogenase: EB233_01320, EB233_11100.
2. UDP-glucuronate => UDP-D-xylose. UDP-glucuronate <=> UDP-D-xylose + CO2 (R01384, EC 4.1.1.35). Catalysed by UDP-glucuronate decarboxylase: EB233_11110, EB233_20725, EB233_23620.
3. UDP-D-xylose <=> UDP-L-arabinose. UDP-L-arabinose <=> UDP-D-xylose (R01473, EC 5.1.3.5). Catalysed by UDP-arabinose 4-epimerase: galE (EB233_23625).

## GDP-Man biosynthesis, Fru-6P => GDP-Man (module M01000, complete in this genome)
1. D-Fructose 6-phosphate <=> D-Mannose 6-phosphate. D-Mannose 6-phosphate <=> D-Fructose 6-phosphate (R00772, EC 5.3.1.8). Catalysed by mannose-1-phosphate guanylyltransferase / mannose-6-phosphate isomerase: EB233_24845, EB233_31305.
2. D-Mannose 6-phosphate <=> D-Mannose 1-phosphate (R01818, EC 5.4.2.8). Catalysed by phosphomannomutase: EB233_24850, EB233_31310; phosphomannomutase / phosphoglucomutase: EB233_27620.
3. D-Mannose 1-phosphate => GDP-mannose. GTP + D-Mannose 1-phosphate <=> Diphosphate + GDP-mannose (R00885, EC 2.7.7.13). Catalysed by mannose-1-phosphate guanylyltransferase / mannose-6-phosphate isomerase: EB233_24845, EB233_31305.

## GDP-D-Rha biosynthesis, GDP-Man => GDP-D-Rha (module M01018, complete in this genome)
1. GDP-mannose => GDP-4-dehydro-6-deoxy-D-mannose. GDP-mannose <=> GDP-4-dehydro-6-deoxy-D-mannose + H2O (R00888, EC 4.2.1.47). Catalysed by GDPmannose 4,6-dehydratase: gmd (EB233_10055), gmd (EB233_24840), gmd (EB233_31080).
2. GDP-4-dehydro-6-deoxy-D-mannose => GDP-6-deoxy-D-mannose. GDP-6-deoxy-D-mannose + NAD+ <=> GDP-4-dehydro-6-deoxy-D-mannose + NADH + H+ (R03397, EC 1.1.1.281). Catalysed by GDP-4-dehydro-6-deoxy-D-mannose reductase: EB233_24835. Alternatively: GDP-6-deoxy-D-mannose + NADP+ <=> GDP-4-dehydro-6-deoxy-D-mannose + NADPH + H+ (R03399, EC 1.1.1.281). Catalysed by GDP-4-dehydro-6-deoxy-D-mannose reductase: EB233_24835.

## UDP-Galf biosynthesis, UDP-Glc => UDP-Galf (module M01004, complete in this genome)
1. UDP-glucose <=> UDP-alpha-D-galactose (R00291, EC 5.1.3.2). Catalysed by UDP-glucose 4-epimerase: EB233_17335, EB233_27070, galE (EB233_31755).
2. UDP-alpha-D-galactose <=> UDP-alpha-D-galactofuranose (R00505, EC 5.4.99.9). Catalysed by UDP-galactopyranose mutase: glf (EB233_20720).

## CMP-KDO biosynthesis, ribulose-5P => CMP-KDO (module M00063, partly present)
1. D-Ribulose 5-phosphate => D-Arabinose 5-phosphate. D-Arabinose 5-phosphate <=> D-Ribulose 5-phosphate (R01530, EC 5.3.1.13). Catalysed by arabinose-5-phosphate isomerase: EB233_10190.
2. D-Arabinose 5-phosphate => 3-Deoxy-D-manno-octulosonate 8-phosphate. 3-Deoxy-D-manno-octulosonate 8-phosphate + Orthophosphate <=> Phosphoenolpyruvate + D-Arabinose 5-phosphate + H2O (R03254, EC 2.5.1.55). Catalysed by 2-dehydro-3-deoxyphosphooctonate aldolase (KDO 8-P synthase): EB233_20145.
3. 3-Deoxy-D-manno-octulosonate 8-phosphate => 3-Deoxy-D-manno-octulosonate. Reaction R03350. No gene is listed for this step.
4. 3-Deoxy-D-manno-octulosonate => CMP-3-deoxy-D-manno-octulosonate. CTP + 3-Deoxy-D-manno-octulosonate <=> Diphosphate + CMP-3-deoxy-D-manno-octulosonate (R03351, EC 2.7.7.38). Catalysed by 3-deoxy-manno-octulosonate cytidylyltransferase (CMP-KDO synthetase): EB233_00320.

## UDP-MurNAc biosynthesis, anhMurNAc => UDP-MurNAc (module M00996, partly present)
1. 1,6-Anhydro-N-acetyl-beta-muramate => N-Acetylmuramic acid 6-phosphate. ATP + 1,6-Anhydro-N-acetyl-beta-muramate + H2O <=> ADP + N-Acetylmuramic acid 6-phosphate (R12755, EC 2.7.1.170). Catalysed by anhydro-N-acetylmuramic acid kinase: EB233_26015.
2. N-Acetylmuramic acid 6-phosphate => N-Acetylmuramate. Reaction R11785. No gene is listed for this step.
3. N-Acetylmuramate => N-Acetylmuramic acid alpha-1-phosphate. N-Acetylmuramate + ATP <=> N-Acetylmuramic acid alpha-1-phosphate + ADP (R11024, EC 2.7.1.221). Catalysed by N-acetylmuramate 1-kinase: tsaE (EB233_02095).
4. N-Acetylmuramic acid alpha-1-phosphate => UDP-N-acetylmuramate. N-Acetylmuramic acid alpha-1-phosphate + UTP <=> UDP-N-acetylmuramate + Diphosphate (R11025, EC 2.7.7.99). Catalysed by N-acetyl-alpha-D-muramate 1-phosphate uridylyltransferase: EB233_02100.

## GDP-DDmanHep biosynthesis, sedoheptulose-7P => GDP-DDmanHep (module M01028, partly present)
1. Sedoheptulose 7-phosphate <=> D-glycero-alpha-D-manno-Heptose 7-phosphate (R09769, EC 5.3.1.28). Catalysed by D-sedoheptulose 7-phosphate isomerase: EB233_12105.
2. D-glycero-alpha-D-manno-Heptose 7-phosphate => D-glycero-alpha-D-manno-Heptose 1,7-bisphosphate. Reaction R09770. No gene is listed for this step.
3. D-glycero-alpha-D-manno-Heptose 1,7-bisphosphate => D-glycero-alpha-D-manno-Heptose 1-phosphate. D-glycero-alpha-D-manno-Heptose 1,7-bisphosphate + H2O <=> D-glycero-alpha-D-manno-Heptose 1-phosphate + Orthophosphate (R09771, EC 3.1.3.83). Catalysed by D-glycero-D-manno-heptose 1,7-bisphosphate phosphatase: EB233_12110.
4. D-glycero-alpha-D-manno-Heptose 1-phosphate => GDP-D-glycero-alpha-D-manno-heptose. Reaction R09772. No gene is listed for this step.

## Further reactions
  D-Glucose 1-phosphate => CDP-glucose. CTP + D-Glucose 1-phosphate <=> Diphosphate + CDP-glucose (R00956, EC 2.7.7.33). Catalysed by glucose-1-phosphate cytidylyltransferase: EB233_27655.
  GDP-4-dehydro-6-deoxy-D-mannose => GDP-L-fucose. GDP-L-fucose + NADP+ <=> GDP-4-dehydro-6-deoxy-D-mannose + NADPH + H+ (R05692, EC 1.1.1.271). Catalysed by GDP-L-fucose synthase: EB233_10060, EB233_31075.
  UDP-glucuronate <=> UDP-D-galacturonate (R01385, EC 5.1.3.6). Catalysed by UDP-glucuronate 4-epimerase: EB233_24875.
  D-Glucose 1-phosphate => ADP-glucose. ATP + D-Glucose 1-phosphate <=> Diphosphate + ADP-glucose (R00948, EC 2.7.7.27). Catalysed by glucose-1-phosphate adenylyltransferase: glgC (EB233_24685).
  alpha-D-Glucose 6-phosphate <=> D-Fructose 6-phosphate (R13199, EC 5.3.1.9). Catalysed by glucose-6-phosphate isomerase: EB233_00725.
  UDP-L-arabinose <=> UDP-L-arabinofuranose (R09009, EC 5.4.99.9). Catalysed by UDP-galactopyranose mutase: glf.
  N-Acetyl-D-glucosamine => N-Acetyl-alpha-D-glucosamine 1-phosphate. N-Acetyl-D-glucosamine + ATP <=> N-Acetyl-alpha-D-glucosamine 1-phosphate + ADP (R08968, EC 2.7.1.162, 2.7.1.-). Catalysed by N-acetylmuramate 1-kinase: tsaE.
  D-Fructose => D-Fructose 6-phosphate. ATP + D-Fructose <=> ADP + D-Fructose 6-phosphate (R00760, EC 2.7.1.4). Catalysed by fructokinase: EB233_24725.

## Modules complete in this genome
  ADP-LDmanHep biosynthesis, sedoheptulose-7P => ADP-LDmanHep (M00064)
  UDP-Glc biosynthesis, Glc => UDP-Glc (M00549)
  dTDP-L-Rha biosynthesis, Glc-1P => dTDP-L-Rha (M00793)
  UDP-GlcNAc biosynthesis, prokaryotes, Fru-6P => UDP-GlcNAc (M00909)
  UDP-MurNAc biosynthesis, Fru-6P => UDP-MurNAc (M00995)
  GDP-L-Fuc biosynthesis, GDP-Man => GDP-L-Fuc (M01016)
  UDP-Xyl/L-Ara biosynthesis, UDP-Glc => UDP-Xyl => UDP-L-Ala (M00997)
  UDP-GlcA/GalA biosynthesis, UDP-Glc => UDP-GlcA => UDP-GalA (M00999)
  UDP-Galf biosynthesis, UDP-Glc => UDP-Galf (M01004)
  GDP-Man biosynthesis, Fru-6P => GDP-Man (M01000)
  GDP-D-Rha biosynthesis, GDP-Man => GDP-D-Rha (M01018)
